EC_HMR (SysBioChalmers/EnzymeConstrained_humanModels): Transport (part 74 of 100)
Organism: Homo sapiens
22879 reactions.
The model file names no subsystems; reactions are grouped by the subsystem or pathway that their identifiers have in BiGG, VMH, KEGG or MetaCyc, so a group may be only a fragment of its pathway.

- pmet_HMR_9577 [cytosol] + 2.80584e-05 prot_Q9BQI3 [peroxisome] → ADP [cytosol] + phosphoprotein [cytosol]. (No59), no gene assigned.
- pmet_HMR_9577 [cytosol] + 0.000283447 prot_Q9UBE8 [peroxisome] → ADP [cytosol] + phosphoprotein [cytosol]. (No60), no gene assigned.
- pmet_HMR_9577 [cytosol] + 2.80584e-05 prot_O14965 [peroxisome] → ADP [cytosol] + phosphoprotein [cytosol]. (No61), no gene assigned.
- pmet_HMR_9577 [cytosol] + 2.80584e-05 prot_Q8IW41 [peroxisome] → ADP [cytosol] + phosphoprotein [cytosol]. (No62), no gene assigned.
- pmet_HMR_9577 [cytosol] + 2.80584e-05 prot_Q9Y616 [peroxisome] → ADP [cytosol] + phosphoprotein [cytosol]. (No63), no gene assigned.
- pmet_HMR_9577 [cytosol] + 0.00106838 prot_Q9NYL2 [peroxisome] → ADP [cytosol] + phosphoprotein [cytosol]. (No64), no gene assigned.
- pmet_HMR_9577 [cytosol] + 2.80584e-05 prot_Q96QT4 [peroxisome] → ADP [cytosol] + phosphoprotein [cytosol]. (No65), no gene assigned.
- pmet_HMR_9577 [cytosol] + 0.00106838 prot_Q13233 [peroxisome] → ADP [cytosol] + phosphoprotein [cytosol]. (No66), no gene assigned.
- pmet_HMR_9577 [cytosol] + 2.80584e-05 prot_Q8NEV4 [peroxisome] → ADP [cytosol] + phosphoprotein [cytosol]. (No67), no gene assigned.
- pmet_HMR_9577 [cytosol] + 2.80584e-05 prot_Q96SB4 [peroxisome] → ADP [cytosol] + phosphoprotein [cytosol]. (No68), no gene assigned.
- pmet_HMR_9577 [cytosol] + 2.80584e-05 prot_O00311 [peroxisome] → ADP [cytosol] + phosphoprotein [cytosol]. (No69), no gene assigned.
- pmet_HMR_9577 [cytosol] + 2.80584e-05 prot_O60307 [peroxisome] → ADP [cytosol] + phosphoprotein [cytosol]. (No70), no gene assigned.
- pmet_HMR_9577 [cytosol] + 2.80584e-05 prot_Q9HBH9 [peroxisome] → ADP [cytosol] + phosphoprotein [cytosol]. (No71), no gene assigned.
- pmet_HMR_9577 [cytosol] + 0.000283447 prot_P28482 [peroxisome] → ADP [cytosol] + phosphoprotein [cytosol]. (No72), no gene assigned.
- pmet_HMR_9577 [cytosol] + 0.000992063 prot_Q00532 [peroxisome] → ADP [cytosol] + phosphoprotein [cytosol]. (No73), no gene assigned.
- pmet_HMR_9577 [cytosol] + 2.80584e-05 prot_Q99986 [peroxisome] → ADP [cytosol] + phosphoprotein [cytosol]. (No74), no gene assigned.
- pmet_HMR_9577 [cytosol] + 2.80584e-05 prot_O75582 [peroxisome] → ADP [cytosol] + phosphoprotein [cytosol]. (No75), no gene assigned.
- pmet_HMR_9577 [cytosol] + 2.80584e-05 prot_Q9HBY8 [peroxisome] → ADP [cytosol] + phosphoprotein [cytosol]. (No76), no gene assigned.
- pmet_HMR_9577 [cytosol] + 2.80584e-05 prot_Q13043 [peroxisome] → ADP [cytosol] + phosphoprotein [cytosol]. (No77), no gene assigned.
- pmet_HMR_9577 [cytosol] + 2.80584e-05 prot_P68400 [peroxisome] → ADP [cytosol] + phosphoprotein [cytosol]. (No78), no gene assigned.
- pmet_HMR_9577 [cytosol] + 2.80584e-05 prot_Q9P286 [peroxisome] → ADP [cytosol] + phosphoprotein [cytosol]. (No79), no gene assigned.
- pmet_HMR_9577 [cytosol] + 2.80584e-05 prot_O14730 [peroxisome] → ADP [cytosol] + phosphoprotein [cytosol]. (No80), no gene assigned.
- pmet_HMR_9577 [cytosol] + 2.80584e-05 prot_Q9P1W9 [peroxisome] → ADP [cytosol] + phosphoprotein [cytosol]. (No81), no gene assigned.
- pmet_HMR_9577 [cytosol] + 0.000992063 prot_Q00536 [peroxisome] → ADP [cytosol] + phosphoprotein [cytosol]. (No82), no gene assigned.
- pmet_HMR_9577 [cytosol] + 2.80584e-05 prot_Q9Y6E0 [peroxisome] → ADP [cytosol] + phosphoprotein [cytosol]. (No83), no gene assigned.
- pmet_HMR_9577 [cytosol] + 0.000283447 prot_P27361 [peroxisome] → ADP [cytosol] + phosphoprotein [cytosol]. (No84), no gene assigned.
- pmet_HMR_9577 [cytosol] + 2.80584e-05 prot_Q96BR1 [peroxisome] → ADP [cytosol] + phosphoprotein [cytosol]. (No85), no gene assigned.
- pmet_HMR_9577 [cytosol] + 7.01459e-07 prot_O43353 [peroxisome] → ADP [cytosol] + phosphoprotein [cytosol]. (No86), no gene assigned.
- pmet_HMR_9577 [cytosol] + 2.80584e-05 prot_O14920 [peroxisome] → ADP [cytosol] + phosphoprotein [cytosol]. (No87), no gene assigned.
- pmet_HMR_9577 [cytosol] + 2.80584e-05 prot_Q13188 [peroxisome] → ADP [cytosol] + phosphoprotein [cytosol]. (No88), no gene assigned.
- pmet_HMR_9577 [cytosol] + 2.80584e-05 prot_Q92918 [peroxisome] → ADP [cytosol] + phosphoprotein [cytosol]. (No89), no gene assigned.
- pmet_HMR_9577 [cytosol] + 2.80584e-05 prot_Q09013 [peroxisome] → ADP [cytosol] + phosphoprotein [cytosol]. (No90), no gene assigned.
- pmet_HMR_9577 [cytosol] + 7.01459e-07 prot_Q8IV63 [peroxisome] → ADP [cytosol] + phosphoprotein [cytosol]. (No91), no gene assigned.
- pmet_HMR_9577 [cytosol] + 2.80584e-05 prot_Q9UQB9 [peroxisome] → ADP [cytosol] + phosphoprotein [cytosol]. (No92), no gene assigned.
- 5.29101e-05 prot_Q9Y463 [peroxisome] + pmet_HMR_9577 [cytosol] → ADP [cytosol] + phosphoprotein [cytosol]. (No93), no gene assigned.
- pmet_HMR_9577 [cytosol] + 2.80584e-05 prot_P31751 [peroxisome] → ADP [cytosol] + phosphoprotein [cytosol]. (No94), no gene assigned.
- pmet_HMR_9577 [cytosol] + 2.80584e-05 prot_Q9BZL6 [peroxisome] → ADP [cytosol] + phosphoprotein [cytosol]. (No95), no gene assigned.
- pmet_HMR_9577 [cytosol] + 2.80584e-05 prot_Q9Y2H9 [peroxisome] → ADP [cytosol] + phosphoprotein [cytosol]. (No96), no gene assigned.
- pmet_HMR_9577 [cytosol] + 0.000992063 prot_Q00534 [peroxisome] → ADP [cytosol] + phosphoprotein [cytosol]. (No97), no gene assigned.
- pmet_HMR_9577 [cytosol] + 7.01459e-07 prot_Q9UGJ0 [peroxisome] → ADP [cytosol] + phosphoprotein [cytosol]. (No98), no gene assigned.
- pmet_HMR_9577 [cytosol] + 2.80584e-05 prot_P53667 [peroxisome] → ADP [cytosol] + phosphoprotein [cytosol]. (No99), no gene assigned.
- pmet_HMR_9577 [cytosol] + 2.80584e-05 prot_P36897 [peroxisome] → ADP [cytosol] + phosphoprotein [cytosol]. (No100), no gene assigned.
- 5.29101e-05 prot_Q15569 [peroxisome] + pmet_HMR_9577 [cytosol] → ADP [cytosol] + phosphoprotein [cytosol]. (No101), no gene assigned.
- pmet_HMR_9577 [cytosol] + 0.000283447 prot_P45983 [peroxisome] → ADP [cytosol] + phosphoprotein [cytosol]. (No102), no gene assigned.
- pmet_HMR_9577 [cytosol] + 2.80584e-05 prot_P36894 [peroxisome] → ADP [cytosol] + phosphoprotein [cytosol]. (No103), no gene assigned.
- pmet_HMR_9577 [cytosol] + 0.00106838 prot_P41279 [peroxisome] → ADP [cytosol] + phosphoprotein [cytosol]. (No104), no gene assigned.
- pmet_HMR_9577 [cytosol] + 2.80584e-05 prot_P23443 [peroxisome] → ADP [cytosol] + phosphoprotein [cytosol]. (No105), no gene assigned.
- pmet_HMR_9577 [cytosol] + 7.01459e-07 prot_P10644 [peroxisome] → ADP [cytosol] + phosphoprotein [cytosol]. (No106), no gene assigned.
- 5.29101e-05 prot_P52564 [peroxisome] + pmet_HMR_9577 [cytosol] → ADP [cytosol] + phosphoprotein [cytosol]. (No107), no gene assigned.
- pmet_HMR_9577 [cytosol] + 0.000283447 prot_P53779 [peroxisome] → ADP [cytosol] + phosphoprotein [cytosol]. (No108), no gene assigned.
- pmet_HMR_9577 [cytosol] + 2.80584e-05 prot_Q9H422 [peroxisome] → ADP [cytosol] + phosphoprotein [cytosol]. (No109), no gene assigned.
- pmet_HMR_9577 [cytosol] + 2.80584e-05 prot_Q96RR4 [peroxisome] → ADP [cytosol] + phosphoprotein [cytosol]. (No110), no gene assigned.
- pmet_HMR_9577 [cytosol] + 2.80584e-05 prot_P20794 [peroxisome] → ADP [cytosol] + phosphoprotein [cytosol]. (No111), no gene assigned.
- pmet_HMR_9577 [cytosol] + 0.000283447 prot_Q16539 [peroxisome] → ADP [cytosol] + phosphoprotein [cytosol]. (No112), no gene assigned.
- pmet_HMR_9577 [cytosol] + 2.80584e-05 prot_Q15208 [peroxisome] → ADP [cytosol] + phosphoprotein [cytosol]. (No113), no gene assigned.
- pmet_HMR_9577 [cytosol] + 2.80584e-05 prot_Q9UPZ9 [peroxisome] → ADP [cytosol] + phosphoprotein [cytosol]. (No114), no gene assigned.
- pmet_HMR_9577 [cytosol] + 2.80584e-05 prot_Q13523 [peroxisome] → ADP [cytosol] + phosphoprotein [cytosol]. (No115), no gene assigned.
- 5.29101e-05 prot_P33981 [peroxisome] + pmet_HMR_9577 [cytosol] → ADP [cytosol] + phosphoprotein [cytosol]. (No116), no gene assigned.
- pmet_HMR_9577 [cytosol] + 7.01459e-07 prot_Q9Y5P4 [peroxisome] → ADP [cytosol] + phosphoprotein [cytosol]. (No117), no gene assigned.
- 5.29101e-05 prot_Q9HAZ1 [peroxisome] + pmet_HMR_9577 [cytosol] → ADP [cytosol] + phosphoprotein [cytosol]. (No118), no gene assigned.
- pmet_HMR_9577 [cytosol] + 2.80584e-05 prot_P48729 [peroxisome] → ADP [cytosol] + phosphoprotein [cytosol]. (No119), no gene assigned.
- pmet_HMR_9577 [cytosol] + 7.01459e-07 prot_P13861 [peroxisome] → ADP [cytosol] + phosphoprotein [cytosol]. (No120), no gene assigned.
- pmet_HMR_9577 [cytosol] + 2.80584e-05 prot_Q8NG66 [peroxisome] → ADP [cytosol] + phosphoprotein [cytosol]. (No121), no gene assigned.
- pmet_HMR_9577 [cytosol] + 2.80584e-05 prot_Q16644 [peroxisome] → ADP [cytosol] + phosphoprotein [cytosol]. (No122), no gene assigned.
- pmet_HMR_9577 [cytosol] + 2.80584e-05 prot_Q13705 [peroxisome] → ADP [cytosol] + phosphoprotein [cytosol]. (No123), no gene assigned.
- pmet_HMR_9577 [cytosol] + 2.80584e-05 prot_P51957 [peroxisome] → ADP [cytosol] + phosphoprotein [cytosol]. (No124), no gene assigned.
- pmet_HMR_9577 [cytosol] + 2.80584e-05 prot_Q04771 [peroxisome] → ADP [cytosol] + phosphoprotein [cytosol]. (No125), no gene assigned.
- pmet_HMR_9577 [cytosol] + 7.01459e-07 prot_O75716 [peroxisome] → ADP [cytosol] + phosphoprotein [cytosol]. (No126), no gene assigned.
- pmet_HMR_9577 [cytosol] + 2.80584e-05 prot_Q96RG2 [peroxisome] → ADP [cytosol] + phosphoprotein [cytosol]. (No127), no gene assigned.
- pmet_HMR_9577 [cytosol] + 2.80584e-05 prot_O00506 [peroxisome] → ADP [cytosol] + phosphoprotein [cytosol]. (No128), no gene assigned.
- pmet_HMR_9577 [cytosol] + 2.80584e-05 prot_O94806 [peroxisome] → ADP [cytosol] + phosphoprotein [cytosol]. (No129), no gene assigned.
- pmet_HMR_9577 [cytosol] + 2.80584e-05 prot_Q2M2I8 [peroxisome] → ADP [cytosol] + phosphoprotein [cytosol]. (No130), no gene assigned.
- pmet_HMR_9577 [cytosol] + 0.000353564 prot_Q9P0L2 [peroxisome] → ADP [cytosol] + phosphoprotein [cytosol]. (No131), no gene assigned.
- pmet_HMR_9577 [cytosol] + 2.80584e-05 prot_Q9Y243 [peroxisome] → ADP [cytosol] + phosphoprotein [cytosol]. (No132), no gene assigned.
- pmet_HMR_9577 [cytosol] + 0.000992063 prot_Q07002 [peroxisome] → ADP [cytosol] + phosphoprotein [cytosol]. (No133), no gene assigned.
- pmet_HMR_9577 [cytosol] + 2.80584e-05 prot_P51955 [peroxisome] → ADP [cytosol] + phosphoprotein [cytosol]. (No134), no gene assigned.
- pmet_HMR_9577 [cytosol] + 2.80584e-05 prot_Q15418 [peroxisome] → ADP [cytosol] + phosphoprotein [cytosol]. (No135), no gene assigned.
- pmet_HMR_9577 [cytosol] + 2.80584e-05 prot_Q15831 [peroxisome] → ADP [cytosol] + phosphoprotein [cytosol]. (No136), no gene assigned.
- pmet_HMR_9577 [cytosol] + 2.80584e-05 prot_O00141 [peroxisome] → ADP [cytosol] + phosphoprotein [cytosol]. (No137), no gene assigned.
- pmet_HMR_9577 [cytosol] + 2.80584e-05 prot_Q9BX84 [peroxisome] → ADP [cytosol] + phosphoprotein [cytosol]. (No138), no gene assigned.
- pmet_HMR_9577 [cytosol] + 2.80584e-05 prot_Q9HC98 [peroxisome] → ADP [cytosol] + phosphoprotein [cytosol]. (No139), no gene assigned.
- pmet_HMR_9577 [cytosol] + 2.80584e-05 prot_Q8TD19 [peroxisome] → ADP [cytosol] + phosphoprotein [cytosol]. (No140), no gene assigned.
- pmet_HMR_9577 [cytosol] + 2.80584e-05 prot_Q96GX5 [peroxisome] → ADP [cytosol] + phosphoprotein [cytosol]. (No141), no gene assigned.
- pmet_HMR_9577 [cytosol] + 2.80584e-05 prot_P27037 [peroxisome] → ADP [cytosol] + phosphoprotein [cytosol]. (No142), no gene assigned.
- pmet_HMR_9577 [cytosol] + 2.80584e-05 prot_O14578 [peroxisome] → ADP [cytosol] + phosphoprotein [cytosol]. (No143), no gene assigned.
- pmet_HMR_9577 [cytosol] + 2.80584e-05 prot_Q16512 [peroxisome] → ADP [cytosol] + phosphoprotein [cytosol]. (No144), no gene assigned.
- pmet_HMR_9577 [cytosol] + 0.000992063 prot_P24941 [peroxisome] → ADP [cytosol] + phosphoprotein [cytosol]. (No145), no gene assigned.
- pmet_HMR_9577 [cytosol] + 2.80584e-05 prot_Q8NER5 [peroxisome] → ADP [cytosol] + phosphoprotein [cytosol]. (No146), no gene assigned.
- pmet_HMR_9577 [cytosol] + 1.86428e-06 prot_Q9BRS2 [peroxisome] → ADP [cytosol] + phosphoprotein [cytosol]. (No147), no gene assigned.
- pmet_HMR_9577 [cytosol] + 7.01459e-07 prot_P35269 [peroxisome] → ADP [cytosol] + phosphoprotein [cytosol]. (No148), no gene assigned.
- pmet_HMR_9577 [cytosol] + 2.80584e-05 prot_Q8TDR2 [peroxisome] → ADP [cytosol] + phosphoprotein [cytosol]. (No149), no gene assigned.
- pmet_HMR_9577 [cytosol] + 2.80584e-05 prot_Q96J92 [peroxisome] → ADP [cytosol] + phosphoprotein [cytosol]. (No150), no gene assigned.
- pmet_HMR_9577 [cytosol] + 2.80584e-05 prot_P05129 [peroxisome] → ADP [cytosol] + phosphoprotein [cytosol]. (No151), no gene assigned.
- 5.29101e-05 prot_P36507 [peroxisome] + pmet_HMR_9577 [cytosol] → ADP [cytosol] + phosphoprotein [cytosol]. (No152), no gene assigned.
- 5.29101e-05 prot_Q92630 [peroxisome] + pmet_HMR_9577 [cytosol] → ADP [cytosol] + phosphoprotein [cytosol]. (No153), no gene assigned.
- pmet_HMR_9577 [cytosol] + 2.80584e-05 prot_Q99640 [peroxisome] → ADP [cytosol] + phosphoprotein [cytosol]. (No154), no gene assigned.
- pmet_HMR_9577 [cytosol] + 2.80584e-05 prot_Q9P2K8 [peroxisome] → ADP [cytosol] + phosphoprotein [cytosol]. (No155), no gene assigned.
- pmet_HMR_9577 [cytosol] + 2.80584e-05 prot_Q9Y572 [peroxisome] → ADP [cytosol] + phosphoprotein [cytosol]. (No156), no gene assigned.
- pmet_HMR_9577 [cytosol] + 7.01459e-07 prot_P14314 [peroxisome] → ADP [cytosol] + phosphoprotein [cytosol]. (No157), no gene assigned.
- pmet_HMR_9577 [cytosol] + 2.80584e-05 prot_Q9BYT3 [peroxisome] → ADP [cytosol] + phosphoprotein [cytosol]. (No158), no gene assigned.
- pmet_HMR_9577 [cytosol] + 2.80584e-05 prot_O96013 [peroxisome] → ADP [cytosol] + phosphoprotein [cytosol]. (No159), no gene assigned.
- pmet_HMR_9577 [cytosol] + 0.00106838 prot_Q02779 [peroxisome] → ADP [cytosol] + phosphoprotein [cytosol]. (No160), no gene assigned.
- 2.80584e-05 prot_Q6P2M8 [peroxisome] + pmet_HMR_9577 [cytosol] → ADP [cytosol] + phosphoprotein [cytosol]. (No161), no gene assigned.
- pmet_HMR_9577 [cytosol] + 2.80584e-05 prot_O95835 [peroxisome] → ADP [cytosol] + phosphoprotein [cytosol]. (No162), no gene assigned.
- pmet_HMR_9577 [cytosol] + 7.01459e-07 prot_O43741 [peroxisome] → ADP [cytosol] + phosphoprotein [cytosol]. (No163), no gene assigned.
- pmet_HMR_9577 [cytosol] + 2.80584e-05 prot_P04049 [peroxisome] → ADP [cytosol] + phosphoprotein [cytosol]. (No164), no gene assigned.
- pmet_HMR_9577 [cytosol] + 0.000353564 prot_Q13131 [peroxisome] → ADP [cytosol] + phosphoprotein [cytosol]. (No165), no gene assigned.
- pmet_HMR_9577 [cytosol] + 0.000158383 prot_P49336 [peroxisome] → ADP [cytosol] + phosphoprotein [cytosol]. (No166), no gene assigned.
- pmet_HMR_9577 [cytosol] + 5.29101e-05 prot_Q6XUX3 [peroxisome] → ADP [cytosol] + phosphoprotein [cytosol]. (No167), no gene assigned.
- pmet_HMR_9577 [cytosol] + 2.80584e-05 prot_O15075 [peroxisome] → ADP [cytosol] + phosphoprotein [cytosol]. (No168), no gene assigned.
- pmet_HMR_9577 [cytosol] + 2.80584e-05 prot_P78368 [peroxisome] → ADP [cytosol] + phosphoprotein [cytosol]. (No169), no gene assigned.
- pmet_HMR_9577 [cytosol] + 0.000158383 prot_P50613 [peroxisome] → ADP [cytosol] + phosphoprotein [cytosol]. (No170), no gene assigned.
- pmet_HMR_9577 [cytosol] + 7.01459e-07 prot_O43187 [peroxisome] → ADP [cytosol] + phosphoprotein [cytosol]. (No171), no gene assigned.
- pmet_HMR_9577 [cytosol] + 2.80584e-05 prot_Q14012 [peroxisome] → ADP [cytosol] + phosphoprotein [cytosol]. (No172), no gene assigned.
- pmet_HMR_9577 [cytosol] + 2.80584e-05 prot_O75116 [peroxisome] → ADP [cytosol] + phosphoprotein [cytosol]. (No173), no gene assigned.
- pmet_HMR_9577 [cytosol] + 4.49479e-05 prot_Q76MJ5 [peroxisome] → ADP [cytosol] + phosphoprotein [cytosol]. (No174), no gene assigned.
- pmet_HMR_9577 [cytosol] + 2.80584e-05 prot_Q9P289 [peroxisome] → ADP [cytosol] + phosphoprotein [cytosol]. (No175), no gene assigned.
- pmet_HMR_9577 [cytosol] + 2.80584e-05 prot_Q9H2K8 [peroxisome] → ADP [cytosol] + phosphoprotein [cytosol]. (No176), no gene assigned.
- pmet_HMR_9577 [cytosol] + 2.80584e-05 prot_P78362 [peroxisome] → ADP [cytosol] + phosphoprotein [cytosol]. (No177), no gene assigned.
- pmet_HMR_9577 [cytosol] + 0.00106838 prot_O43318 [peroxisome] → ADP [cytosol] + phosphoprotein [cytosol]. (No178), no gene assigned.
- pmet_HMR_9577 [cytosol] + 2.80584e-05 prot_Q16671 [peroxisome] → ADP [cytosol] + phosphoprotein [cytosol]. (No179), no gene assigned.
- pmet_HMR_9577 [cytosol] + 0.000992063 prot_P11802 [peroxisome] → ADP [cytosol] + phosphoprotein [cytosol]. (No180), no gene assigned.
- pmet_HMR_9577 [cytosol] + 2.80584e-05 prot_P36896 [peroxisome] → ADP [cytosol] + phosphoprotein [cytosol]. (No181), no gene assigned.
- pmet_HMR_9577 [cytosol] + 2.80584e-05 prot_P51956 [peroxisome] → ADP [cytosol] + phosphoprotein [cytosol]. (No182), no gene assigned.
- pmet_HMR_9577 [cytosol] + 2.80584e-05 prot_Q96S38 [peroxisome] → ADP [cytosol] + phosphoprotein [cytosol]. (No183), no gene assigned.
- pmet_HMR_9577 [cytosol] + 0.000158383 prot_P50750 [peroxisome] → ADP [cytosol] + phosphoprotein [cytosol]. (No184), no gene assigned.
- pmet_HMR_9577 [cytosol] + 7.01459e-07 prot_O43172 [peroxisome] → ADP [cytosol] + phosphoprotein [cytosol]. (No185), no gene assigned.
- pmet_HMR_9577 [cytosol] + 2.80584e-05 prot_P11309 [peroxisome] → ADP [cytosol] + phosphoprotein [cytosol]. (No186), no gene assigned.
- pmet_HMR_9577 [cytosol] + 2.80584e-05 prot_Q13546 [peroxisome] → ADP [cytosol] + phosphoprotein [cytosol]. (No187), no gene assigned.
- pmet_HMR_9577 [cytosol] + 2.80584e-05 prot_Q96PY6 [peroxisome] → ADP [cytosol] + phosphoprotein [cytosol]. (No188), no gene assigned.
- 5.29101e-05 prot_Q13163 [peroxisome] + pmet_HMR_9577 [cytosol] → ADP [cytosol] + phosphoprotein [cytosol]. (No189), no gene assigned.
- pmet_HMR_9577 [cytosol] + 2.80584e-05 prot_Q9NQU5 [peroxisome] → ADP [cytosol] + phosphoprotein [cytosol]. (No190), no gene assigned.
- pmet_HMR_9577 [cytosol] + 0.000992063 prot_Q96Q40 [peroxisome] → ADP [cytosol] + phosphoprotein [cytosol]. (No191), no gene assigned.
- pmet_HMR_9577 [cytosol] + 0.00775122 prot_Q13237 [peroxisome] → ADP [cytosol] + phosphoprotein [cytosol]. (No192), no gene assigned.
- pmet_HMR_9577 [cytosol] + 2.80584e-05 prot_O00238 [peroxisome] → ADP [cytosol] + phosphoprotein [cytosol]. (No193), no gene assigned.
- pmet_HMR_9577 [cytosol] + 2.80584e-05 prot_Q9NSY1 [peroxisome] → ADP [cytosol] + phosphoprotein [cytosol]. (No194), no gene assigned.
- pmet_HMR_9577 [cytosol] + 0.000992063 prot_Q92772 [peroxisome] → ADP [cytosol] + phosphoprotein [cytosol]. (No195), no gene assigned.
- pmet_HMR_9577 [cytosol] + 2.80584e-05 prot_P37023 [peroxisome] → ADP [cytosol] + phosphoprotein [cytosol]. (No196), no gene assigned.
- pmet_HMR_9577 [cytosol] + 0.00106838 prot_Q12852 [peroxisome] → ADP [cytosol] + phosphoprotein [cytosol]. (No197), no gene assigned.
- pmet_HMR_9577 [cytosol] + 2.80584e-05 prot_Q6SA08 [peroxisome] → ADP [cytosol] + phosphoprotein [cytosol]. (No198), no gene assigned.
- pmet_HMR_9577 [cytosol] + 2.80584e-05 prot_Q6PHR2 [peroxisome] → ADP [cytosol] + phosphoprotein [cytosol]. (No199), no gene assigned.
- pmet_HMR_9577 [cytosol] + 2.80584e-05 prot_O15530 [peroxisome] → ADP [cytosol] + phosphoprotein [cytosol]. (No200), no gene assigned.
- pmet_HMR_9577 [cytosol] + 2.80584e-05 prot_Q8N4C8 [peroxisome] → ADP [cytosol] + phosphoprotein [cytosol]. (No201), no gene assigned.
- pmet_HMR_9577 [cytosol] + 0.000353564 prot_P48730 [peroxisome] → ADP [cytosol] + phosphoprotein [cytosol]. (No202), no gene assigned.
- pmet_HMR_9577 [cytosol] + 0.000283447 prot_P31152 [peroxisome] → ADP [cytosol] + phosphoprotein [cytosol]. (No203), no gene assigned.
- pmet_HMR_9577 [cytosol] + 2.80584e-05 prot_P57058 [peroxisome] → ADP [cytosol] + phosphoprotein [cytosol]. (No204), no gene assigned.
- pmet_HMR_9577 [cytosol] + 2.80584e-05 prot_P31749 [peroxisome] → ADP [cytosol] + phosphoprotein [cytosol]. (No205), no gene assigned.
- pmet_HMR_9577 [cytosol] + 0.0200417 prot_O00444 [peroxisome] → ADP [cytosol] + phosphoprotein [cytosol]. (No206), no gene assigned.
- pmet_HMR_9577 [cytosol] + 0.00106838 prot_O95382 [peroxisome] → ADP [cytosol] + phosphoprotein [cytosol]. (No207), no gene assigned.
- pmet_HMR_9577 [cytosol] + 0.000248804 prot_P22694 [peroxisome] → ADP [cytosol] + phosphoprotein [cytosol]. (No208), no gene assigned.
- 5.29101e-05 prot_O43781 [peroxisome] + pmet_HMR_9577 [cytosol] → ADP [cytosol] + phosphoprotein [cytosol]. (No209), no gene assigned.
- pmet_HMR_9577 [cytosol] + 0.00106838 prot_Q5TCX8 [peroxisome] → ADP [cytosol] + phosphoprotein [cytosol]. (No210), no gene assigned.
- pmet_HMR_9577 [cytosol] + 2.80584e-05 prot_Q5VT25 [peroxisome] → ADP [cytosol] + phosphoprotein [cytosol]. (No211), no gene assigned.
- pmet_HMR_9577 [cytosol] + 2.80584e-05 prot_Q13557 [peroxisome] → ADP [cytosol] + phosphoprotein [cytosol]. (No212), no gene assigned.
- pmet_HMR_9577 [cytosol] + 0.0200417 prot_Q9NYY3 [peroxisome] → ADP [cytosol] + phosphoprotein [cytosol]. (No213), no gene assigned.
- 2.80584e-05 prot_Q86YV6 [peroxisome] + pmet_HMR_9577 [cytosol] → ADP [cytosol] + phosphoprotein [cytosol]. (No214), no gene assigned.
- pmet_HMR_9577 [cytosol] + 2.80584e-05 prot_Q86UE8 [peroxisome] → ADP [cytosol] + phosphoprotein [cytosol]. (No215), no gene assigned.
- pmet_HMR_9577 [cytosol] + 2.80584e-05 prot_O14936 [peroxisome] → ADP [cytosol] + phosphoprotein [cytosol]. (No216), no gene assigned.
- pmet_HMR_9577 [cytosol] + 2.80584e-05 prot_P21675 [peroxisome] → ADP [cytosol] + phosphoprotein [cytosol]. (No217), no gene assigned.
- pmet_HMR_9577 [cytosol] + 2.80584e-05 prot_Q96QS6 [peroxisome] → ADP [cytosol] + phosphoprotein [cytosol]. (No218), no gene assigned.
- pmet_HMR_9577 [cytosol] + 2.80584e-05 prot_Q13555 [peroxisome] → ADP [cytosol] + phosphoprotein [cytosol]. (No219), no gene assigned.
- pmet_HMR_9577 [cytosol] + 2.80584e-05 prot_Q13315 [peroxisome] → ADP [cytosol] + phosphoprotein [cytosol]. (No220), no gene assigned.
- pmet_HMR_9577 [cytosol] + 2.80584e-05 prot_O14757 [peroxisome] → ADP [cytosol] + phosphoprotein [cytosol]. (No221), no gene assigned.
- pmet_HMR_9577 [cytosol] + 2.80584e-05 prot_Q9UL54 [peroxisome] → ADP [cytosol] + phosphoprotein [cytosol]. (No222), no gene assigned.
- pmet_HMR_9577 [cytosol] + 2.80584e-05 prot_Q9NRM7 [peroxisome] → ADP [cytosol] + phosphoprotein [cytosol]. (No223), no gene assigned.
- pmet_HMR_9577 [cytosol] + 2.80584e-05 prot_Q9Y6M4 [peroxisome] → ADP [cytosol] + phosphoprotein [cytosol]. (No224), no gene assigned.
- pmet_HMR_9577 [cytosol] + 2.80584e-05 prot_Q8TDX7 [peroxisome] → ADP [cytosol] + phosphoprotein [cytosol]. (No225), no gene assigned.
- pmet_HMR_9577 [cytosol] + 2.80584e-05 prot_Q8TAS1 [peroxisome] → ADP [cytosol] + phosphoprotein [cytosol]. (No226), no gene assigned.
- pmet_HMR_9577 [cytosol] + 2.80584e-05 prot_Q16566 [peroxisome] → ADP [cytosol] + phosphoprotein [cytosol]. (No227), no gene assigned.
- pmet_HMR_9577 [cytosol] + 2.80584e-05 prot_Q9NY57 [peroxisome] → ADP [cytosol] + phosphoprotein [cytosol]. (No228), no gene assigned.
- pmet_HMR_9577 [cytosol] + 2.80584e-05 prot_Q38SD2 [peroxisome] → ADP [cytosol] + phosphoprotein [cytosol]. (No229), no gene assigned.
- pmet_HMR_9577 [cytosol] + 2.80584e-05 prot_Q9UKE5 [peroxisome] → ADP [cytosol] + phosphoprotein [cytosol]. (No230), no gene assigned.
- pmet_HMR_9577 [cytosol] + 0.000992063 prot_Q9BWU1 [peroxisome] → ADP [cytosol] + phosphoprotein [cytosol]. (No231), no gene assigned.
- pmet_HMR_9577 [cytosol] + 2.80584e-05 prot_Q8WZ42 [peroxisome] → ADP [cytosol] + phosphoprotein [cytosol]. (No232), no gene assigned.
- pmet_HMR_9577 [cytosol] + 0.000992063 prot_Q8IZL9 [peroxisome] → ADP [cytosol] + phosphoprotein [cytosol]. (No233), no gene assigned.
- pmet_HMR_9577 [cytosol] + 0.000283447 prot_O15264 [peroxisome] → ADP [cytosol] + phosphoprotein [cytosol]. (No234), no gene assigned.
- pmet_HMR_9577 [cytosol] + 2.80584e-05 prot_O60566 [peroxisome] → ADP [cytosol] + phosphoprotein [cytosol]. (No235), no gene assigned.
- pmet_HMR_9577 [cytosol] + 2.80584e-05 prot_Q96Q15 [peroxisome] → ADP [cytosol] + phosphoprotein [cytosol]. (No236), no gene assigned.
- 5.29101e-05 prot_Q13627 [peroxisome] + pmet_HMR_9577 [cytosol] → ADP [cytosol] + phosphoprotein [cytosol]. (No237), no gene assigned.
- pmet_HMR_9577 [cytosol] + 2.80584e-05 prot_P15056 [peroxisome] → ADP [cytosol] + phosphoprotein [cytosol]. (No238), no gene assigned.
- pmet_HMR_9577 [cytosol] + 2.80584e-05 prot_Q9BXM7 [peroxisome] → ADP [cytosol] + phosphoprotein [cytosol]. (No239), no gene assigned.
- pmet_HMR_9577 [cytosol] + 2.80584e-05 prot_P11801 [peroxisome] → ADP [cytosol] + phosphoprotein [cytosol]. (No240), no gene assigned.
- pmet_HMR_9577 [cytosol] + 2.80584e-05 prot_O60229 [peroxisome] → ADP [cytosol] + phosphoprotein [cytosol]. (No241), no gene assigned.
- pmet_HMR_9577 [cytosol] + 2.80584e-05 prot_Q6P5Z2 [peroxisome] → ADP [cytosol] + phosphoprotein [cytosol]. (No242), no gene assigned.
- pmet_HMR_9577 [cytosol] + 0.000353564 prot_Q8TDC3 [peroxisome] → ADP [cytosol] + phosphoprotein [cytosol]. (No243), no gene assigned.
- pmet_HMR_9577 [cytosol] + 2.80584e-05 prot_Q7L7X3 [peroxisome] → ADP [cytosol] + phosphoprotein [cytosol]. (No244), no gene assigned.
- pmet_HMR_9577 [cytosol] + 2.80584e-05 prot_Q9Y2K2 [peroxisome] → ADP [cytosol] + phosphoprotein [cytosol]. (No245), no gene assigned.
- pmet_HMR_9577 [cytosol] + 2.80584e-05 prot_O75676 [peroxisome] → ADP [cytosol] + phosphoprotein [cytosol]. (No246), no gene assigned.
- pmet_HMR_9577 [cytosol] + 2.74123e-05 prot_P54646 [peroxisome] → ADP [cytosol] + phosphoprotein [cytosol]. (No247), no gene assigned.
- pmet_HMR_9577 [cytosol] + 2.80584e-05 prot_Q96PN8 [peroxisome] → ADP [cytosol] + phosphoprotein [cytosol]. (No248), no gene assigned.
- pmet_HMR_9577 [cytosol] + 2.80584e-05 prot_P49137 [peroxisome] → ADP [cytosol] + phosphoprotein [cytosol]. (No249), no gene assigned.
- pmet_HMR_9577 [cytosol] + 2.80584e-05 prot_Q86Z02 [peroxisome] → ADP [cytosol] + phosphoprotein [cytosol]. (No250), no gene assigned.
- pmet_HMR_9577 [cytosol] + 2.80584e-05 prot_Q9NRP7 [peroxisome] → ADP [cytosol] + phosphoprotein [cytosol]. (No251), no gene assigned.
- pmet_HMR_9577 [cytosol] + 2.80584e-05 prot_P37173 [peroxisome] → ADP [cytosol] + phosphoprotein [cytosol]. (No252), no gene assigned.
- pmet_HMR_9577 [cytosol] + 2.80584e-05 prot_Q9H093 [peroxisome] → ADP [cytosol] + phosphoprotein [cytosol]. (No253), no gene assigned.
- pmet_HMR_9577 [cytosol] + 2.80584e-05 prot_P41743 [peroxisome] → ADP [cytosol] + phosphoprotein [cytosol]. (No254), no gene assigned.
- pmet_HMR_9577 [cytosol] + 2.80584e-05 prot_Q9NRH2 [peroxisome] → ADP [cytosol] + phosphoprotein [cytosol]. (No255), no gene assigned.
- pmet_HMR_9577 [cytosol] + 7.01459e-07 prot_Q05655 [peroxisome] → ADP [cytosol] + phosphoprotein [cytosol]. (No256), no gene assigned.
- pmet_HMR_9577 [cytosol] + 2.80584e-05 prot_Q9UEE5 [peroxisome] → ADP [cytosol] + phosphoprotein [cytosol]. (No257), no gene assigned.
- pmet_HMR_9577 [cytosol] + 2.80584e-05 prot_Q00535 [peroxisome] → ADP [cytosol] + phosphoprotein [cytosol]. (No258), no gene assigned.
- pmet_HMR_9577 [cytosol] + 2.80584e-05 prot_Q14296 [peroxisome] → ADP [cytosol] + phosphoprotein [cytosol]. (No259), no gene assigned.
- pmet_HMR_9577 [cytosol] + 0.000248804 prot_P22612 [peroxisome] → ADP [cytosol] + phosphoprotein [cytosol]. (No260), no gene assigned.
- pmet_HMR_9577 [cytosol] + 2.80584e-05 prot_Q9Y3S1 [peroxisome] → ADP [cytosol] + phosphoprotein [cytosol]. (No261), no gene assigned.
- pmet_HMR_9577 [cytosol] + 7.01459e-07 prot_Q14680 [peroxisome] → ADP [cytosol] + phosphoprotein [cytosol]. (No262), no gene assigned.
- pmet_HMR_9577 [cytosol] + 2.80584e-05 prot_Q86UX6 [peroxisome] → ADP [cytosol] + phosphoprotein [cytosol]. (No263), no gene assigned.
- pmet_HMR_9577 [cytosol] + 2.80584e-05 prot_Q13418 [peroxisome] → ADP [cytosol] + phosphoprotein [cytosol]. (No264), no gene assigned.
- pmet_HMR_9577 [cytosol] + 7.01459e-07 prot_P30291 [peroxisome] → ADP [cytosol] + phosphoprotein [cytosol]. (No265), no gene assigned.
- pmet_HMR_9577 [cytosol] + 0.000283447 prot_Q13164 [peroxisome] → ADP [cytosol] + phosphoprotein [cytosol]. (No266), no gene assigned.
- pmet_HMR_9577 [cytosol] + 2.80584e-05 prot_P05771 [peroxisome] → ADP [cytosol] + phosphoprotein [cytosol]. (No267), no gene assigned.
- pmet_HMR_9577 [cytosol] + 0.0200417 prot_P53350 [peroxisome] → ADP [cytosol] + phosphoprotein [cytosol]. (No268), no gene assigned.
- pmet_HMR_9577 [cytosol] + 0.000158383 prot_Q9NYV4 [peroxisome] → ADP [cytosol] + phosphoprotein [cytosol]. (No269), no gene assigned.
- pmet_HMR_9577 [cytosol] + 2.80584e-05 prot_O43293 [peroxisome] → ADP [cytosol] + phosphoprotein [cytosol]. (No270), no gene assigned.
- pmet_HMR_9577 [cytosol] + 2.80584e-05 prot_Q96C45 [peroxisome] → ADP [cytosol] + phosphoprotein [cytosol]. (No271), no gene assigned.
- 2.80584e-05 prot_Q12851 [peroxisome] + pmet_HMR_9577 [cytosol] → ADP [cytosol] + phosphoprotein [cytosol]. (No272), no gene assigned.
- 5.29101e-05 prot_Q96KB5 [peroxisome] + pmet_HMR_9577 [cytosol] → ADP [cytosol] + phosphoprotein [cytosol]. (No273), no gene assigned.
- pmet_HMR_9577 [cytosol] + 7.01459e-07 prot_Q8NB16 [peroxisome] → ADP [cytosol] + phosphoprotein [cytosol]. (No274), no gene assigned.
- 5.29101e-05 prot_Q02750 [peroxisome] + pmet_HMR_9577 [cytosol] → ADP [cytosol] + phosphoprotein [cytosol]. (No275), no gene assigned.
- pmet_HMR_9577 [cytosol] + 2.80584e-05 prot_Q9HCP0 [peroxisome] → ADP [cytosol] + phosphoprotein [cytosol]. (No276), no gene assigned.
- pmet_HMR_9577 [cytosol] + 2.80584e-05 prot_Q8WU08 [peroxisome] → ADP [cytosol] + phosphoprotein [cytosol]. (No277), no gene assigned.
- pmet_HMR_9577 [cytosol] + 2.80584e-05 prot_O43683 [peroxisome] → ADP [cytosol] + phosphoprotein [cytosol]. (No278), no gene assigned.
- pmet_HMR_9577 [cytosol] + 0.00106838 prot_Q9Y2U5 [peroxisome] → ADP [cytosol] + phosphoprotein [cytosol]. (No279), no gene assigned.
- pmet_HMR_9577 [cytosol] + 2.80584e-05 prot_Q9H0K1 [peroxisome] → ADP [cytosol] + phosphoprotein [cytosol]. (No280), no gene assigned.
- pmet_HMR_9577 [cytosol] + 0.000158383 prot_P06493 [peroxisome] → ADP [cytosol] + phosphoprotein [cytosol]. (No281), no gene assigned.
- pmet_HMR_9577 [cytosol] + 2.80584e-05 prot_Q8N568 [peroxisome] → ADP [cytosol] + phosphoprotein [cytosol]. (No282), no gene assigned.
- pmet_HMR_9577 [cytosol] + 2.80584e-05 prot_Q02156 [peroxisome] → ADP [cytosol] + phosphoprotein [cytosol]. (No283), no gene assigned.
- pmet_HMR_9577 [cytosol] + 2.80584e-05 prot_Q6DT37 [peroxisome] → ADP [cytosol] + phosphoprotein [cytosol]. (No284), no gene assigned.
- pmet_HMR_9577 [cytosol] + 2.80584e-05 prot_Q9NZJ5 [peroxisome] → ADP [cytosol] + phosphoprotein [cytosol]. (No285), no gene assigned.
- pmet_HMR_9577 [cytosol] + 1.15741e-06 prot_Q96S44 [peroxisome] → ADP [cytosol] + phosphoprotein [cytosol]. (No286), no gene assigned.
- pmet_HMR_9577 [cytosol] + 2.80584e-05 prot_P00540 [peroxisome] → ADP [cytosol] + phosphoprotein [cytosol]. (No287), no gene assigned.
- pmet_HMR_9577 [cytosol] + 2.80584e-05 prot_O95747 [peroxisome] → ADP [cytosol] + phosphoprotein [cytosol]. (No288), no gene assigned.
- pmet_HMR_9577 [cytosol] + 0.00106838 prot_Q16584 [peroxisome] → ADP [cytosol] + phosphoprotein [cytosol]. (No289), no gene assigned.
- pmet_HMR_9577 [cytosol] + 0.0200417 prot_Q9H4B4 [peroxisome] → ADP [cytosol] + phosphoprotein [cytosol]. (No290), no gene assigned.
- pmet_HMR_9577 [cytosol] + 0.000353564 prot_Q8IWQ3 [peroxisome] → ADP [cytosol] + phosphoprotein [cytosol]. (No291), no gene assigned.
- pmet_HMR_9577 [cytosol] + 2.80584e-05 prot_Q13535 [peroxisome] → ADP [cytosol] + phosphoprotein [cytosol]. (No292), no gene assigned.
- pmet_HMR_9577 [cytosol] + 2.80584e-05 prot_Q9UBS0 [peroxisome] → ADP [cytosol] + phosphoprotein [cytosol]. (No293), no gene assigned.
- 5.29101e-05 prot_P49760 [peroxisome] + pmet_HMR_9577 [cytosol] → ADP [cytosol] + phosphoprotein [cytosol]. (No294), no gene assigned.
- pmet_HMR_9577 [cytosol] + 2.80584e-05 prot_O75385 [peroxisome] → ADP [cytosol] + phosphoprotein [cytosol]. (No295), no gene assigned.
- pmet_HMR_9577 [cytosol] + 2.80584e-05 prot_P51812 [peroxisome] → ADP [cytosol] + phosphoprotein [cytosol]. (No296), no gene assigned.
- pmet_HMR_9577 [cytosol] + 2.80584e-05 prot_Q9BXA6 [peroxisome] → ADP [cytosol] + phosphoprotein [cytosol]. (No297), no gene assigned.
- pmet_HMR_9577 [cytosol] + 4.49479e-05 prot_O75460 [peroxisome] → ADP [cytosol] + phosphoprotein [cytosol]. (No298), no gene assigned.
- pmet_HMR_9577 [cytosol] + 2.80584e-05 prot_O14976 [peroxisome] → ADP [cytosol] + phosphoprotein [cytosol]. (No299), no gene assigned.
- pmet_HMR_9577 [cytosol] + 2.80584e-05 prot_Q96GD4 [peroxisome] → ADP [cytosol] + phosphoprotein [cytosol]. (No300), no gene assigned.
- 5.29101e-05 prot_P49761 [peroxisome] + pmet_HMR_9577 [cytosol] → ADP [cytosol] + phosphoprotein [cytosol]. (No301), no gene assigned.
- pmet_HMR_9577 [cytosol] + 2.80584e-05 prot_Q8N752 [peroxisome] → ADP [cytosol] + phosphoprotein [cytosol]. (No302), no gene assigned.
- pmet_HMR_9577 [cytosol] + 2.80584e-05 prot_Q13177 [peroxisome] → ADP [cytosol] + phosphoprotein [cytosol]. (No303), no gene assigned.
- pmet_HMR_9577 [cytosol] + 0.00106838 prot_Q6ZN16 [peroxisome] → ADP [cytosol] + phosphoprotein [cytosol]. (No304), no gene assigned.
- pmet_HMR_9577 [cytosol] + 0.000283447 prot_Q8TD08 [peroxisome] → ADP [cytosol] + phosphoprotein [cytosol]. (No305), no gene assigned.
- pmet_HMR_9577 [cytosol] + 2.80584e-05 prot_Q6ZMQ8 [peroxisome] → ADP [cytosol] + phosphoprotein [cytosol]. (No306), no gene assigned.
- pmet_HMR_9577 [cytosol] + 2.80584e-05 prot_P53671 [peroxisome] → ADP [cytosol] + phosphoprotein [cytosol]. (No307), no gene assigned.
- pmet_HMR_9577 [cytosol] + 2.80584e-05 prot_Q8IU85 [peroxisome] → ADP [cytosol] + phosphoprotein [cytosol]. (No308), no gene assigned.
- pmet_HMR_9577 [cytosol] + 2.80584e-05 prot_P57078 [peroxisome] → ADP [cytosol] + phosphoprotein [cytosol]. (No309), no gene assigned.
- pmet_HMR_9577 [cytosol] + 2.80584e-05 prot_Q9UHD2 [peroxisome] → ADP [cytosol] + phosphoprotein [cytosol]. (No310), no gene assigned.
- 2.80584e-05 prot_O96017 [peroxisome] + pmet_HMR_9577 [cytosol] → ADP [cytosol] + phosphoprotein [cytosol]. (No311), no gene assigned.
- pmet_HMR_9577 [cytosol] + 2.80584e-05 prot_P51817 [peroxisome] → ADP [cytosol] + phosphoprotein [cytosol]. (No312), no gene assigned.
- pmet_HMR_9577 [cytosol] + 2.80584e-05 prot_P51617 [peroxisome] → ADP [cytosol] + phosphoprotein [cytosol]. (No313), no gene assigned.
- pmet_HMR_9577 [cytosol] + 2.80584e-05 prot_Q15139 [peroxisome] → ADP [cytosol] + phosphoprotein [cytosol]. (No314), no gene assigned.
- 2.80584e-05 prot_Q9UPE1 [peroxisome] + pmet_HMR_9577 [cytosol] → ADP [cytosol] + phosphoprotein [cytosol]. (No315), no gene assigned.
- pmet_HMR_9577 [cytosol] + 0.000992063 prot_Q15131 [peroxisome] → ADP [cytosol] + phosphoprotein [cytosol]. (No316), no gene assigned.
- pmet_HMR_9577 [cytosol] + 0.000283447 prot_Q15759 [peroxisome] → ADP [cytosol] + phosphoprotein [cytosol]. (No317), no gene assigned.
- pmet_HMR_9577 [cytosol] + 0.00775122 prot_Q13976 [peroxisome] → ADP [cytosol] + phosphoprotein [cytosol]. (No318), no gene assigned.
- pmet_HMR_9577 [cytosol] + 2.80584e-05 prot_P11274 [peroxisome] → ADP [cytosol] + phosphoprotein [cytosol]. (No319), no gene assigned.
- pmet_HMR_9577 [cytosol] + 0.000283447 prot_P53778 [peroxisome] → ADP [cytosol] + phosphoprotein [cytosol]. (No320), no gene assigned.
- pmet_HMR_9577 [cytosol] + 7.01459e-07 prot_P31321 [peroxisome] → ADP [cytosol] + phosphoprotein [cytosol]. (No321), no gene assigned.
- pmet_HMR_9577 [cytosol] + 2.80584e-05 prot_Q52WX2 [peroxisome] → ADP [cytosol] + phosphoprotein [cytosol]. (No322), no gene assigned.
- pmet_HMR_9577 [cytosol] + 2.80584e-05 prot_Q5S007 [peroxisome] → ADP [cytosol] + phosphoprotein [cytosol]. (No323), no gene assigned.
- pmet_HMR_9577 [cytosol] + 2.80584e-05 prot_Q9BXU1 [peroxisome] → ADP [cytosol] + phosphoprotein [cytosol]. (No324), no gene assigned.
- pmet_HMR_9577 [cytosol] + 2.80584e-05 prot_Q99570 [peroxisome] → ADP [cytosol] + phosphoprotein [cytosol]. (No325), no gene assigned.
- pmet_HMR_9577 [cytosol] + 2.80584e-05 prot_Q9BYP7 [peroxisome] → ADP [cytosol] + phosphoprotein [cytosol]. (No326), no gene assigned.
- pmet_HMR_9577 [cytosol] + 2.80584e-05 prot_P53355 [peroxisome] → ADP [cytosol] + phosphoprotein [cytosol]. (No327), no gene assigned.
- pmet_HMR_9577 [cytosol] + 2.80584e-05 prot_Q6P3R8 [peroxisome] → ADP [cytosol] + phosphoprotein [cytosol]. (No328), no gene assigned.
- pmet_HMR_9577 [cytosol] + 0.00106838 prot_Q99683 [peroxisome] → ADP [cytosol] + phosphoprotein [cytosol]. (No329), no gene assigned.
- pmet_HMR_9577 [cytosol] + 2.80584e-05 prot_Q9NWZ3 [peroxisome] → ADP [cytosol] + phosphoprotein [cytosol]. (No330), no gene assigned.
- pmet_HMR_9577 [cytosol] + 2.80584e-05 prot_Q86V86 [peroxisome] → ADP [cytosol] + phosphoprotein [cytosol]. (No331), no gene assigned.
- pmet_HMR_9577 [cytosol] + 2.80584e-05 prot_Q9UKI8 [peroxisome] → ADP [cytosol] + phosphoprotein [cytosol]. (No332), no gene assigned.
- pmet_HMR_9577 [cytosol] + 2.80584e-05 prot_Q9UEW8 [peroxisome] → ADP [cytosol] + phosphoprotein [cytosol]. (No333), no gene assigned.
- pmet_HMR_9577 [cytosol] + 2.80584e-05 prot_Q9Y5S2 [peroxisome] → ADP [cytosol] + phosphoprotein [cytosol]. (No334), no gene assigned.
- pmet_HMR_9577 [cytosol] + 0.00106838 prot_Q99759 [peroxisome] → ADP [cytosol] + phosphoprotein [cytosol]. (No335), no gene assigned.
- pmet_HMR_9577 [cytosol] + 2.80584e-05 prot_Q13873 [peroxisome] → ADP [cytosol] + phosphoprotein [cytosol]. (No336), no gene assigned.
- pmet_HMR_9577 [cytosol] + 2.80584e-05 prot_P49842 [peroxisome] → ADP [cytosol] + phosphoprotein [cytosol]. (No337), no gene assigned.